SRR9222463.asm1 (Gibbons-Lab/2021_microbiome_course_data): Lysine biosynthesis
Organism: an organism or community that the file does not name
4 reactions and 5 genes.
The model file names no subsystems; reactions are grouped by the subsystem or pathway that their identifiers have in BiGG, VMH, KEGG or MetaCyc, so a group may be only a fragment of its pathway.

- 2,3-Dihydrodipicolinate + H+ + NADH => NAD+ + 2,3,4,5-Tetrahydrodipicolinate in the cytosol. Dihydrodipicolinate reductase (NADH) reversible (EC 1.3.1.26), encoded by k79_21_13.
- Acetyl-CoA + H2O + 2,3,4,5-Tetrahydrodipicolinate <=> CoA + N-Acetyl-L-2-amino-6-oxopimelate in the cytosol. L-2,3,4,5-tetrahydrodipicolinate N2-acetyltransferase (EC 2.3.1.-, 2.3.1.89), encoded by k79_21_12.
- L-Glutamate + N-Acetyl-L-2-amino-6-oxopimelate <=> 2-Oxoglutarate + N6-Acetyl-LL-2,6-diaminoheptanedioate in the cytosol. E N-acetyl-L,L-diaminopimelate aminotransferase (EC 2.6.1.-), encoded by k79_160_12.
- H2O + N6-Acetyl-LL-2,6-diaminoheptanedioate <=> LL-2,6-Diaminoheptanedioate + Acetate in the cytosol. N-acetyl-L,L-diaminopimelate deacetylase (EC 3.5.1.47), encoded by k79_164_3 or k79_55_38.